AGORA2 Escherichia coli DEC8B: Drug metabolism
Organism: Escherichia coli DEC8B
183 reactions and 3 genes.

1. 1-hydroxy S-ibuprofen beta-glucuronidase
   1-hydroxy S-ibuprofen-glucuronide + H2O => 1-hydroxy S-ibuprofen + D-glucuronate + H+  (cytosol)
   Genes: 868171.3.2019_56.peg

2. 1-OH-midazolam-glucuronide beta-glucuronidase
   1-OH-midazolam-glucuronide + H2O => 1-OH-midazolam + D-glucuronate  (cytosol)
   Genes: 868171.3.2019_56.peg

3. 2-hydroxy-atorvastatin-acyl-glucuronide beta-glucuronidase
   2-hydroxy-atorvastatin-acyl-glucuronide + H2O => 2-hydroxy-atorvastatin-acid / ortho-hydroxy-atorvastatin acid + D-glucuronate + H+  (cytosol)
   Genes: 868171.3.2019_56.peg

4. 2-hydroxy-atorvastatin-lactone-glucuronide beta-glucuronidase
   2-hydroxy-atorvastatin-lactone-glucuronide + H2O => 2-hydroxy-atorvastatin-lactone / ortho-hydroxy-atorvastatin lactone + D-glucuronate  (cytosol)
   Genes: 868171.3.2019_56.peg

5. 2-hydroxy-S-ibuprofen beta-glucuronidase
   2-hydroxy S-ibuprofen-glucuronide + H2O => 2-hydroxy-S-ibuprofen + D-glucuronate + H+  (cytosol)
   Genes: 868171.3.2019_56.peg

6. 2-Hydroxy Carbamazepine Glucuronide beta-glucuronidase
   2-Hydroxy Carbamazepine Glucuronide + H2O => 2-Hydroxycarbamazepine + D-glucuronate  (cytosol)
   Genes: 868171.3.2019_56.peg

7. 2-Hydroxymetronidazole Glucuronide beta-glucuronidase
   2-Hydroxymetronidazole Glucuronide + H2O => 2-Hydroxymetronidazole + D-glucuronate  (cytosol)
   Genes: 868171.3.2019_56.peg

8. 3-hydroxy S-ibuprofen beta-glucuronidase
   3-hydroxy S-ibuprofen-glucuronide + H2O => 3-hydroxy S-ibuprofen + D-glucuronate + H+  (cytosol)
   Genes: 868171.3.2019_56.peg

9. 3-Hydroxy Carbamazepine Glucuronide beta-glucuronidase
   3-Hydroxy Carbamazepine Glucuronide + H2O => 3-Hydroxycarbamazepine + D-glucuronate  (cytosol)
   Genes: 868171.3.2019_56.peg

10. 3-Hydroxydesloratadine Glucuronide beta-glucuronidase
   3-Hydroxydesloratadine Glucuronide + H2O => 3-Hydroxydesloratadine + D-glucuronate  (cytosol)
   Genes: 868171.3.2019_56.peg

11. 3-Hydroxy N-Desethylamiodarone Glucuronide (3-Hydroxy_MDEA_Glc) (M15) beta-glucuronidase
   3-Hydroxy N-Desethylamiodarone Glucuronide (3-Hydroxy_MDEA_Glc) (M15) + H2O => 3-Hydroxy N-Desethylamiodarone (3-Hydroxy_MDEA) (M8) + D-glucuronate  (cytosol)
   Genes: 868171.3.2019_56.peg

12. 3-Hydroxymorphinan O-Glucuronide beta-glucuronidase
   3-Hydroxymorphinan O-Glucuronide + H2O => 3-Hydroxymorphinan + D-glucuronate  (cytosol)
   Genes: 868171.3.2019_56.peg

13. 4-Dehydroxytempol 1-O-Glucuronide beta-glucuronidase
   4-Dehydroxytempol 1-O-Glucuronide + H2O => 4-Dehydroxytempol + D-glucuronate + H+  (cytosol)
   Genes: 868171.3.2019_56.peg

14. 4-OH-midazolam-glucuronide beta-glucuronidase
   4-OH-midazolam-glucuronide + H2O => 4-OH-midazolam + D-glucuronate  (cytosol)
   Genes: 868171.3.2019_56.peg

15. 4-Hydroxydiclofenac Glucuronide beta-glucuronidase
   4-Hydroxydiclofenac Glucuronide + H2O => 4-Hydroxydiclofenac + D-glucuronate + H+  (cytosol)
   Genes: 868171.3.2019_56.peg

16. 4-Hydroxybenzyl Ketoprofen Glucuronide beta-glucuronidase
   4-Hydroxybenzyl Ketoprofen Glucuronide + H2O => 4-Hydroxybenzyl Ketoprofen + D-glucuronate + H+  (cytosol)
   Genes: 868171.3.2019_56.peg

17. 4-Hydroxy Levamisole Glucuronide beta-glucuronidase
   4-Hydroxy Levamisole Glucuronide + H2O => 4-Hydroxy Levamisole (M1) + D-glucuronate  (cytosol)
   Genes: 868171.3.2019_56.peg

18. 4-Hydroxymethamphetamine Glucuronide beta-glucuronidase
   4-Hydroxymethamphetamine Glucuronide + H2O => 4-Hydroxymethamphetamine + D-glucuronate + H+  (cytosol)
   Genes: 868171.3.2019_56.peg

19. 4-Hydroxypropranolol Glucuronide beta-glucuronidase
   4-Hydroxypropranolol Glucuronide + H2O => 4-Hydroxypropanolol + D-glucuronate  (cytosol)
   Genes: 868171.3.2019_56.peg

20. 4-Hydroxy Triazolam Glucuronide beta-glucuronidase
   4-Hydroxy Triazolam Glucuronide + H2O => 4-Hydroxytriazolam + D-glucuronate  (cytosol)
   Genes: 868171.3.2019_56.peg

21. 4-Hydroxyvoriconazole Glucuronide beta-glucuronidase
   4-Hydroxyvoriconazole Glucuronide + H2O => 4-Hydroxyvoriconazole + D-glucuronate + H+  (cytosol)
   Genes: 868171.3.2019_56.peg

22. Dihydrouracil Dehydrogenase (NADP) (5,6-dihydro-fluorouracil)
   5,6-Dihydro-5-fluorouracil + NADP+ <=> 5-Fluorouracil + H+ + NADPH  (cytosol)
   Genes: 868171.3.2887_36.peg

23. 5-hydroxy-fluvastatin-glucuronide beta-glucuronidase
   5-hydroxy-fluvastatin-glucuronide + H2O => 5-hydroxy-fluvastatin + D-glucuronate  (cytosol)
   Genes: 868171.3.2019_56.peg

24. 5-Hydroxy-Sulfapyridine-O-Glucuronide beta-glucuronidase
   5-Hydroxy-Sulfapyridine-O-Glucuronide + H2O => 5-Hydroxy-Sulfapyridine + D-glucuronate + H+  (cytosol)
   Genes: 868171.3.2019_56.peg

25. 6-beta-OH-gliclazide-glucuronide beta-glucuronidase
   6-beta-OH-gliclazide-glucuronide + H2O => 6-beta-OH-gliclazide + D-glucuronate  (cytosol)
   Genes: 868171.3.2019_56.peg

26. 6-hydroxy-fluvastatin-glucuronide beta-glucuronidase
   6-hydroxy-fluvastatin-glucuronide + H2O => 6-hydroxy-fluvastatin + D-glucuronate  (cytosol)
   Genes: 868171.3.2019_56.peg

27. 7-beta-OH-gliclazide beta-glucuronidase
   7-beta-OH-gliclazide-glucuronide + H2O => 7-beta-OH-gliclazide + D-glucuronate  (cytosol)
   Genes: 868171.3.2019_56.peg

28. 7-hydroxy-Efavirenz Glucuronide beta-glucuronidase
   7-hydroxy-Efavirenz Glucuronide + H2O => 7-hydroxy-Efavirenz + D-glucuronate + H+  (cytosol)
   Genes: 868171.3.2019_56.peg

29. 8 14-Dihydroxyefavirenz Glucuronide beta-glucuronidase
   8,14-Dihydroxyefavirenz Glucuronide + H2O => 8,14-Dihydroxyefavirenz + D-glucuronate + H+  (cytosol)
   Genes: 868171.3.2019_56.peg

30. 8-hydroxy-Efavirenz Glucuronide beta-glucuronidase
   8-hydroxy-Efavirenz Glucuronide + H2O => 8-hydroxy-Efavirenz + D-glucuronate + H+  (cytosol)
   Genes: 868171.3.2019_56.peg

31. Acetaminophen glucuronide beta-glucuronidase
   Acetaminophen glucuronide + H2O => acetaminophen/ paracetamol + D-glucuronate  (cytosol)
   Genes: 868171.3.2019_56.peg

32. Acetaminophen Glucuronide beta-glucuronidase
   Acetaminophen Glucuronide + H2O => acetaminophen/ paracetamol + D-glucuronate  (cytosol)
   Genes: 868171.3.2019_56.peg

33. Acetyl 4-Aminobenzoylglycine Glucuronide beta-glucuronidase
   Acetyl 4-Aminobenzoylglycine Glucuronide + H2O => Acetyl 4-Aminobenzoylglycine + D-glucuronate  (cytosol)
   Genes: 868171.3.2019_56.peg

34. Glycerone Phosphate Phosphohydrolase (Fostamatinib), periplasmatic
   O2 [periplasm] + R788 (Fostamatinib) [periplasm] => CO2 [periplasm] + H+ [cytosol] + phosphate [cytosol] + R406 [periplasm]

35. 4-Hydroxyalprazolam Glucuronide beta-glucuronidase
   4-Hydroxyalprazolam Glucuronide + H2O => 4-Hydroxyalprazolam + D-glucuronate  (cytosol)
   Genes: 868171.3.2019_56.peg

36. Alpha-Hydroxyalprazolam Glucuronide beta-glucuronidase
   Alpha-Hydroxyalprazolam Glucuronide + H2O => Alpha-Hydroxyalprazolam + D-glucuronate  (cytosol)
   Genes: 868171.3.2019_56.peg

37. Desmethylalfentanil Glucuronide (AM14 Glucuronide) beta-glucuronidase
   Desmethylalfentanil Glucuronide (AM14 Glucuronide) + H2O => Desmethylalfentanil (AM14) + D-glucuronate + H+  (cytosol)
   Genes: 868171.3.2019_56.peg

38. AM1c-glucuronide (cyclosporine) beta-glucuronidase
   AM1c-glucuronide (cyclosporine) + H2O => AM1c (cyclosporine) + D-glucuronate  (cytosol)
   Genes: 868171.3.2019_56.peg

39. N-(4-Hydroxyphenyl)Propanamide Glucuronide (AM5 Glucuronide) beta-glucuronidase
   N-(4-Hydroxyphenyl)Propanamide Glucuronide (AM5 Glucuronide) + H2O => N-(4-Hydroxyphenyl)Propanamide (AM5) + D-glucuronate + H+  (cytosol)
   Genes: 868171.3.2019_56.peg

40. Desmethylnoralfentanil Glucuronide (AM6 Glucuronide) beta-glucuronidase
   Desmethylnoralfentanil Glucuronide (AM6 Glucuronide) + H2O => Desmethylnoralfentanil (AM6) + D-glucuronate + H+  (cytosol)
   Genes: 868171.3.2019_56.peg

41. Carboxylamiodarone Glucuronide (M19) beta-glucuronidase
   Carboxylamiodarone Glucuronide (M19) + H2O => Carboxylamiodarone (M12) + D-glucuronate + H+  (cytosol)
   Genes: 868171.3.2019_56.peg

42. Amiodarone Glucuronide (M16) beta-glucuronidase
   Amiodarone Glucuronide (M16) + H2O => Amiodarone + D-glucuronate + H+  (cytosol)
   Genes: 868171.3.2019_56.peg

43. Amantadine M6 Glucuronide beta-glucuronidase
   Amantadine M6 Glucuronide + H2O => Oxidation Product Of M3 M6 + D-glucuronate  (cytosol)
   Genes: 868171.3.2019_56.peg

44. 4-Aminobenzoylglycine Glucuronide beta-glucuronidase
   4-Aminobenzoylglycine Glucuronide + H2O => 4-Aminobenzoylglycine + D-glucuronate  (cytosol)
   Genes: 868171.3.2019_56.peg

45. atorvastatin-acyl-glucuronide / G2 beta-glucuronidase
   atorvastatin-acyl-glucuronide / G2 => atorvastatin-lactone + D-glucuronate  (cytosol)
   Genes: 868171.3.2019_56.peg

46. atorvastatin-ether-glucuronide -G1 beta-glucuronidase
   atorvastatin-ether-glucuronide -G1 + 2 H2O => atorvastatin-acid + 2 D-glucuronate  (cytosol)
   Genes: 868171.3.2019_56.peg

47. atorvastatin-lactone-ether-glucuronide / G3 beta-glucuronidase
   atorvastatin-lactone-ether-glucuronide / G3 + H2O => atorvastatin-lactone + D-glucuronate  (cytosol)
   Genes: 868171.3.2019_56.peg

48. Bis-(P-Hydroxy-Phenyl)-Pyridyl-2-Methane Glucuronide beta-glucuronidase
   Bis-(P-Hydroxy-Phenyl)-Pyridyl-2-Methane Glucuronide + H2O => (Bis-(P-Hydroxyphenyl)-Pyridyl-2-Methane + D-glucuronate + H+  (cytosol)
   Genes: 868171.3.2019_56.peg

49. BILR M10 beta-glucuronidase
   BILR M10 + H2O => BILR 355 + D-glucuronate + H+  (cytosol)
   Genes: 868171.3.2019_56.peg

50. BILR M12 beta-glucuronidase
   BILR M12 + H2O => BILR M7 + D-glucuronate + H+  (cytosol)
   Genes: 868171.3.2019_56.peg

51. BILR M15 beta-glucuronidase
   BILR M15 + H2O => BILR M14 + D-glucuronate + H+  (cytosol)
   Genes: 868171.3.2019_56.peg

52. BILR M16 beta-glucuronidase
   BILR M16 + H2O => BILR 355 + D-glucuronate + H+  (cytosol)
   Genes: 868171.3.2019_56.peg

53. Bosentan Glucuronide beta-glucuronidase
   Bosentan Glucuronide + H2O => Bosentan + D-glucuronate + H+  (cytosol)
   Genes: 868171.3.2019_56.peg

54. Benzoic Acid Glucuronide beta-glucuronidase
   Benzoic Acid Glucuronide + H2O => benzoate + D-glucuronate + H+  (cytosol)
   Genes: 868171.3.2019_56.peg

55. Chloramphenicol Microbiota nitroreduction, periplasmatic
   Chloramphenicol [periplasm] + H+ [cytosol] + NADPH [cytosol] <=> H2O [cytosol] + NADP+ [cytosol] + Nitrosochloramphenicol [periplasm]

56. S-carboxy ibuprofen beta-glucuronidase
   S-carboxy ibuprofen glucuronide + H2O => S-carboxy ibuprofen + D-glucuronate + H+  (cytosol)
   Genes: 868171.3.2019_56.peg

57. Carbamazepine Glucuronide beta-glucuronidase
   Carbamazepine Glucuronide + H2O => Carbamazepine + D-glucuronate  (cytosol)
   Genes: 868171.3.2019_56.peg

58. Cytochrome Cbb3 oxidase (Ubiquinol), periplasmatic
   4 H+ [cytosol] + 0.5 O2 [cytosol] + Ubiquinol-8 [cytosol] => H2O [cytosol] + 4 H+ [periplasm] + Ubiquinone-8 [cytosol]

59. CD6168 Glucuronide beta-glucuronidase
   CD6168 Glucuronide + H2O => CD6168 + D-glucuronate + 2 H+  (cytosol)
   Genes: 868171.3.2019_56.peg

60. Chloramphenicol 3-Glucuronide beta-glucuronidase
   Chloramphenicol 3-Glucuronide + H2O => Chloramphenicol + D-glucuronate  (cytosol)
   Genes: 868171.3.2019_56.peg

61. Carboxycelecoxib Glucuronide beta-glucuronidase
   Carboxycelecoxib Glucuronide + H2O => Carboxycelecoxib + D-glucuronate + H+  (cytosol)
   Genes: 868171.3.2019_56.peg

62. Celecoxib Glucuronide beta-glucuronidase
   Celecoxib Glucuronide + H2O => Celecoxib + D-glucuronate  (cytosol)
   Genes: 868171.3.2019_56.peg

63. Clopidogrel Acyl-Beta-D-Glucuronide beta-glucuronidase
   Clopidogrel Acyl-Beta-D-Glucuronide + H2O => Clopidogrel Carboxylic Acid + D-glucuronate  (cytosol)
   Genes: 868171.3.2019_56.peg

64. cerivastatin-M1-glucuronide beta-glucuronidase
   cerivastatin-M1-glucuronide + H2O => cerivastatin-M1 + D-glucuronate  (cytosol)
   Genes: 868171.3.2019_56.peg

65. cerivastatin-M23-glucuronide beta-glucuronidase
   cerivastatin-M23-glucuronide + H2O => cerivastatin-M23 + D-glucuronate  (cytosol)
   Genes: 868171.3.2019_56.peg

66. Clonazepam Microbiota nitroreduction, periplasmatic
   Clonazepam [periplasm] + 3 H+ [cytosol] + 3 NADPH [cytosol] <=> 7-Aminoclonazepam [periplasm] + 2 H2O [cytosol] + 3 NADP+ [cytosol]

67. Deaminated Amiodarone Glucuronide (M14) beta-glucuronidase
   Deaminated Amiodarone Glucuronide (M14) + H2O => Deaminated Amiodarone (M5) + D-glucuronate  (cytosol)
   Genes: 868171.3.2019_56.peg

68. Diclofenac Acyl Glucuronide beta-glucuronidase
   Diclofenac Acyl Glucuronide + H2O => Diclofenac + D-glucuronate + H+  (cytosol)
   Genes: 868171.3.2019_56.peg

69. Di-N-Desethylamiodarone Glucuronide Conjugate (DDEA_Glc) beta-glucuronidase
   Di-N-Desethylamiodarone Glucuronide Conjugate (DDEA_Glc) + H2O => Di-N-Desethylamiodarone (DDEA) + D-glucuronate  (cytosol)
   Genes: 868171.3.2019_56.peg

70. Desmethylastemozole Glucuronide beta-glucuronidase
   Desmethylastemozole Glucuronide + H2O => Desmethylastemizole + D-glucuronate  (cytosol)
   Genes: 868171.3.2019_56.peg

71. Digoxin 16-Glucuronide beta-glucuronidase
   Digoxin 16-Glucuronide + H2O => Digoxin + D-glucuronate + H+  (cytosol)
   Genes: 868171.3.2019_56.peg

72. Deleobuvir Glucuronide beta-glucuronidase
   Deleobuvir Glucuronide + H2O => Deleobuvir + D-glucuronate + 2 H+  (cytosol)
   Genes: 868171.3.2019_56.peg

73. Donepezil Metabolite M11 beta-glucuronidase
   Donepezil Metabolite M11 + H2O => 6-O-Desmethyldonepezil + D-glucuronate  (cytosol)
   Genes: 868171.3.2019_56.peg

74. Donepezil Metabolite M12 beta-glucuronidase
   Donepezil Metabolite M12 + H2O => 5-O-Desmethyl Donepezil + D-glucuronate  (cytosol)
   Genes: 868171.3.2019_56.peg

75. Donepezil Metabolite M13 beta-glucuronidase
   Donepezil Metabolite M13 + H2O => Donepezil Metabolite M9 + D-glucuronate  (cytosol)
   Genes: 868171.3.2019_56.peg

76. Donepezil Metabolite M14 beta-glucuronidase
   Donepezil Metabolite M14 + H2O => Donepezil Metabolite M9 + D-glucuronate  (cytosol)
   Genes: 868171.3.2019_56.peg

77. Etravarine Dihydroxylated Glucuronide beta-glucuronidase
   Etravarine Dihydroxylated Glucuronide + H2O => Etravarine Dihydroxylated (M4, M5, M6) + D-glucuronate + H+  (cytosol)
   Genes: 868171.3.2019_56.peg

78. Dihydroxyvoriconazole Glucuronide beta-glucuronidase
   Dihydroxyvoriconazole Glucuronide + H2O => Dihydroxyvoriconazole + D-glucuronate + H+  (cytosol)
   Genes: 868171.3.2019_56.peg

79. Dextrorphan O-Glucuronide beta-glucuronidase
   Dextrorphan O-Glucuronide + H2O => Dextrorphan + D-glucuronate + H+  (cytosol)
   Genes: 868171.3.2019_56.peg

80. Efavirenz Glucuronide beta-glucuronidase
   Efavirenz Glucuronide + H2O => Efavirenz + D-glucuronate + H+  (cytosol)
   Genes: 868171.3.2019_56.peg

81. Eltrombopag Glucuronide (M2) beta-glucuronidase
   Eltrombopag Glucuronide (M2) + H2O => Eltrombopag + D-glucuronate + H+  (cytosol)
   Genes: 868171.3.2019_56.peg

82. Eltrombopag M4 (Glucuronide Conjugate) beta-glucuronidase
   Eltrombopag M4 (Glucuronide Conjugate) + H2O => D-glucuronate + H+ + Sb_Y (Intermediate Of M4)  (cytosol)
   Genes: 868171.3.2019_56.peg

83. Estradiol-17-glucuronide beta-glucuronidase
   17beta-estradiol 3-glucosiduronic acid + H2O => Estradiol c + D-glucuronate + H+  (cytosol)
   Genes: 868171.3.2019_56.peg

84. Estriol-16-glucuronide beta-glucuronidase
   16-Glucuronide-estriol + H2O => Estriol c + D-glucuronate + H+  (cytosol)
   Genes: 868171.3.2019_56.peg

85. Estrone-3-glucuronide beta-glucuronidase
   estrone 3-glucosiduronic acid + H2O => Estrone cytosol + D-glucuronate + H+  (cytosol)
   Genes: 868171.3.2019_56.peg

86. Ezetimibe Glucuronide beta-glucuronidase
   Ezetimibe Glucuronide + H2O => Ezetimibe + D-glucuronate  (cytosol)
   Genes: 868171.3.2019_56.peg

87. Cytosine Deaminase (5-Fluorocytosine)
   5-Fluorocytosine + H2O + H+ => 5-Fluorouracil + Ammonium  (cytosol)
   Genes: 868171.3.321.peg

88. Cytosine Deaminase (5-Fluorocytosine), periplasmatic
   5-Fluorocytosine + H2O + H+ => 5-Fluorouracil + Ammonium  (periplasm)

89. fluvstatin-glucuronide beta-glucuronidase
   fluvstatin-glucuronide + H2O => fluvastatin + D-glucuronate  (cytosol)
   Genes: 868171.3.2019_56.peg

90. des-isopropyl-dihydro-fluvastatin-tetranor-glucuronide beta-glucuronidase
   des-isopropyl-dihydro-fluvastatin-tetranor-glucuronide + H2O => des-isopropyl-dihydro-fluvastatin-tetranor + D-glucuronate  (cytosol)
   Genes: 868171.3.2019_56.peg

91. Galantamine Glucuronide beta-glucuronidase
   Galantamine Glucuronide + H2O => D-glucuronate + Galantamine  (cytosol)
   Genes: 868171.3.2019_56.peg

92. Gemfibrozil 1-O-Beta-Glucuronide beta-glucuronidase
   Gemfibrozil 1-O-Beta-Glucuronide + H2O => D-glucuronate + Gemfibrozil + H+  (cytosol)
   Genes: 868171.3.2019_56.peg

93. M3 Glucuronide beta-glucuronidase
   M3 Glucuronide + H2O => D-glucuronate + Gemfibrozil M3 (Benzoic Acid Metabolite) + H+  (cytosol)
   Genes: 868171.3.2019_56.peg

94. M2 Glucuronide beta-glucuronidase
   M2 Glucuronide + H2O => D-glucuronate + Gemfibrozil M2 (Benzyl Alcohol Metabolite) + H+  (cytosol)
   Genes: 868171.3.2019_56.peg

95. M1 Glucuronide beta-glucuronidase
   M1 Glucuronide + H2O => D-glucuronate + Gemfibrozil M1 (4-Ring Hydroxylated Metabolite) + H+  (cytosol)
   Genes: 868171.3.2019_56.peg

96. glucuronide-thiomethyl-acetaminophen conjugate beta-glucuronidase
   glucuronide-thiomethyl-acetaminophen conjugate + H2O => D-glucuronate + thiomethyl-conjugate-acetaminophen  (cytosol)
   Genes: 868171.3.2019_56.peg

97. H+/K+ Gastric/Non-Gastric P-ATPase And ABC ATPase, periplasmatic, EC 3.6.3.10, 3.6.3.12
   ATP [cytosol] + H2O [cytosol] + potassium [periplasm] => ADP [cytosol] + H+ [periplasm] + potassium [cytosol] + phosphate [cytosol]

98. Hesperetin 3 7-Diglucuronide beta-glucuronidase
   H2O + Hesperetin 3,7-Diglucuronide => D-glucuronate + Hesperetin 7-O-Glucuronide (Aglycone Of Hesperidin)  (cytosol)
   Genes: 868171.3.2019_56.peg

99. Hesperetin 7-O-Glucuronide (Aglycone Of Hesperidin) beta-glucuronidase
   H2O + Hesperetin 7-O-Glucuronide (Aglycone Of Hesperidin) => D-glucuronate + Hesperetin  (cytosol)
   Genes: 868171.3.2019_56.peg

100. Hesperetin 3 7-Diglucuronide beta-glucuronidase
   H2O + Hesperetin 3,7-Diglucuronide => D-glucuronate + Hesperetin 3-O-Glucuronide (Aglycone Of Hesperidin)  (cytosol)
   Genes: 868171.3.2019_56.peg

101. Hesperetin 3-O-Glucuronide (Aglycone Of Hesperidin) beta-glucuronidase
   H2O + Hesperetin 3-O-Glucuronide (Aglycone Of Hesperidin) => D-glucuronate + Hesperetin  (cytosol)
   Genes: 868171.3.2019_56.peg

102. Hesperetin 3-O-Glucuronide 7-Sulfate beta-glucuronidase
   H2O + Hesperetin 3-O-Glucuronide 7-Sulfate => D-glucuronate + H+ + Hesperetin 7-O-Sulfate  (cytosol)
   Genes: 868171.3.2019_56.peg

103. Hesperetin 7-O-Glucuronide 3-Sulfate beta-glucuronidase
   H2O + Hesperetin 7-O-Glucuronide 3-Sulfate => D-glucuronate + H+ + Hesperetin 3-O-Sulfate  (cytosol)
   Genes: 868171.3.2019_56.peg

104. ibuprofen acyl glucuronide beta-glucuronidase
   H2O + ibuprofen acyl glucuronide => D-glucuronate + H+ + ibuprofen-S  (cytosol)
   Genes: 868171.3.2019_56.peg

105. Indomethacin Glucuronide beta-glucuronidase
   H2O + Indomethacin Glucuronide => D-glucuronate + H+ + Indomethacin  (cytosol)
   Genes: 868171.3.2019_56.peg

106. Indanyl Glucuronide M1 beta-glucuronidase
   H2O + Indanyl Glucuronide M1 => D-glucuronate + H+ + Indinavir  (cytosol)
   Genes: 868171.3.2019_56.peg

107. Isosorbide 5-Mononitrate 2-Beta-D-Glucuronide beta-glucuronidase
   H2O + Isosorbide 5-Mononitrate 2-Beta-D-Glucuronide => D-glucuronate + Isosorbide 5-Mononitrate  (cytosol)
   Genes: 868171.3.2019_56.peg

108. Ketoprofen Glucuronide beta-glucuronidase
   H2O + Ketoprofen Glucuronide => D-glucuronate + H+ + Ketoprofen (2-(3-Benzoylphenyl)Propionic Acid)  (cytosol)
   Genes: 868171.3.2019_56.peg

109. Losartan-N1-glucuronide beta-glucuronidase
   H2O + Losartan-N1-glucuronide => D-glucuronate + H+ + Losartan  (cytosol)
   Genes: 868171.3.2019_56.peg

110. Losartan-M4 (glucuronide derivative) beta-glucuronidase
   H2O + Losartan-M4 (glucuronide derivative) => D-glucuronate + H+ + Losartan-E3174/ losartan-M6  (cytosol)
   Genes: 868171.3.2019_56.peg

111. Losartan-N2-glucuronide / Losartan-M7 beta-glucuronidase
   H2O + Losartan-N2-glucuronide / Losartan-M7 => D-glucuronate + H+ + Losartan  (cytosol)
   Genes: 868171.3.2019_56.peg

112. Midazolam-glucuronide beta-glucuronidase
   H2O + Midazolam-Glucuronide => D-glucuronate + H+ + Midazolam  (cytosol)
   Genes: 868171.3.2019_56.peg

113. Midazolam Glucuronide beta-glucuronidase
   H2O + Midazolam Glucuronide => D-glucuronate + Midazolam  (cytosol)
   Genes: 868171.3.2019_56.peg

114. Misonidazole Glucuronide beta-glucuronidase
   H2O + Misonidazole Glucuronide => D-glucuronate + Misonidazole  (cytosol)
   Genes: 868171.3.2019_56.peg

115. Morphine 3-Glucuronide beta-glucuronidase
   H2O + Morphine 3-Glucuronide => D-glucuronate + H+ + Morphine  (cytosol)
   Genes: 868171.3.2019_56.peg

116. Morphine 6-Glucuronide beta-glucuronidase
   H2O + Morphine 6-Glucuronide => D-glucuronate + H+ + Morphine  (cytosol)
   Genes: 868171.3.2019_56.peg

117. Metronidazole Beta-D-Glucuronide beta-glucuronidase
   H2O + Metronidazole Beta-D-Glucuronide => D-glucuronate + Metronidazole  (cytosol)
   Genes: 868171.3.2019_56.peg

118. Nisoldipine (M5) Glucuronide beta-glucuronidase
   H2O + Nisoldipine (M5) Glucuronide => D-glucuronate + H+ + Nisoldipine (M5)  (cytosol)
   Genes: 868171.3.2019_56.peg

119. Norverapamil Glucuronide beta-glucuronidase
   H2O + H+ + Norverapamil Glucuronide => D-glucuronate + Norverapamil  (cytosol)
   Genes: 868171.3.2019_56.peg

120. beta-glucuronidase reaction product export Norverapamil, periplasmatic
   Norverapamil [cytosol] => Norverapamil [periplasm]

121. Nitrazepam Microbiota nitroreduction, periplasmatic
   3 H+ [periplasm] + 3 NADPH [cytosol] + Nitrazepam, Benzalin, Neozepam [periplasm] <=> 7-Amino Nitrozepam [periplasm] + 2 H2O [periplasm] + 3 NADP+ [cytosol]

122. N-Hydroxylated Phenacetin Glucuronide beta-glucuronidase
   N-Hydroxylated Phenacetin Glucuronide + H2O => N-Hydroxylated Phenacetin + D-glucuronate  (cytosol)
   Genes: 868171.3.2019_56.peg

123. O-Desmethylepigalantamine Glucuronide beta-glucuronidase
   H2O + O-Desmethylepigalantamine Glucuronide => D-glucuronate + O-Desmethylepigalantamine  (cytosol)
   Genes: 868171.3.2019_56.peg

124. O-Desmethylgalantamine Glucuronide beta-glucuronidase
   H2O + O-Desmethylgalantamine Glucuronide => D-glucuronate + O-Desmethylgalantamine  (cytosol)
   Genes: 868171.3.2019_56.peg

125. Etravarine Monohydroxylated Glucuronide (M7) beta-glucuronidase
   H2O + Etravarine Monohydroxylated Glucuronide (M7) => D-glucuronate + H+ + Etravarine Monohydroxylated (M1, M2, M3)  (cytosol)
   Genes: 868171.3.2019_56.peg

126. Phenobarbital O-Glucuronide beta-glucuronidase
   H2O + Phenobarbital O-Glucuronide => D-glucuronate + P-Hydroxyphenobarbital  (cytosol)
   Genes: 868171.3.2019_56.peg

127. 3-(3-Hydroxyphenyl)Propionate Glucuronide beta-glucuronidase
   H2O + 3-(3-Hydroxyphenyl)Propionate Glucuronide => D-glucuronate + p-hydroxyphenylpropionic acid  (cytosol)
   Genes: 868171.3.2019_56.peg

128. Phenacetin Glucuronide beta-glucuronidase
   H2O + Phenacetin Glucuronide => N-Hydroxylated Phenacetin + D-glucuronate  (cytosol)
   Genes: 868171.3.2019_56.peg

129. Probenecid Acyl Beta-D-Glucuronide beta-glucuronidase
   H2O + Probenecid Acyl Beta-D-Glucuronide => D-glucuronate + H+ + Probenecid  (cytosol)
   Genes: 868171.3.2019_56.peg

130. Prontosil Glucuronide beta-glucuronidase
   H2O + Prontosil Glucuronide => D-glucuronate + Prontosil  (cytosol)
   Genes: 868171.3.2019_56.peg

131. Propranolol Glucuronide beta-glucuronidase
   H2O + Propranolol Glucuronide => D-glucuronate + Propranolol  (cytosol)
   Genes: 868171.3.2019_56.peg

132. Paroxetine Mii Glucuronide beta-glucuronidase
   H2O + Paroxetine Mii Glucuronide => D-glucuronate + H+ + Paroxetine Mii  (cytosol)
   Genes: 868171.3.2019_56.peg

133. Paroxetine Mi Glucuronide beta-glucuronidase
   H2O + Paroxetine Mi Glucuronide => D-glucuronate + H+ + Paroxetine Mi  (cytosol)
   Genes: 868171.3.2019_56.peg

134. pitavastatin-glucuronide beta-glucuronidase
   2 H2O + pitavastatin-glucuronide => 2 D-glucuronate + 2 H+ + pitavastatin  (cytosol)
   Genes: 868171.3.2019_56.peg

135. pravastatin glucuronide beta-glucuronidase
   H2O + pravastatin glucuronide => D-glucuronate + pravastatin  (cytosol)
   Genes: 868171.3.2019_56.peg

136. Lactam N-Glucuronide Of R406 beta-glucuronidase
   H2O + Lactam N-Glucuronide Of R406 => D-glucuronate + H+ + R406  (cytosol)
   Genes: 868171.3.2019_56.peg

137. Glucuronide R529 beta-glucuronidase
   H2O + Glucuronide R529 => D-glucuronate + H+ + R529  (cytosol)
   Genes: 868171.3.2019_56.peg

138. Regorafenib-glucuronide beta-glucuronidase
   H2O + regorafenib-N-ß-glucuronide => D-glucuronate + H+ + Regorafenib  (cytosol)
   Genes: 868171.3.2019_56.peg

139. Repaglinide Acyl-Beta-D-Glucuronide beta-glucuronidase
   H2O + Repaglinide Acyl-Beta-D-Glucuronide => D-glucuronate + H+ + Repaglinide  (cytosol)
   Genes: 868171.3.2019_56.peg

140. SKF 104557 Carbamyl Glucuronide beta-glucuronidase
   H2O + SKF 104557 Carbamyl Glucuronide => CO2 + D-glucuronate + H+ + SKF 104557 (N-Despropyl Ropinirole)  (cytosol)
   Genes: 868171.3.2019_56.peg

141. SKF 96990 Glucuronide beta-glucuronidase
   H2O + SKF 96990 Glucuronide => D-glucuronate + SKF 96990  (cytosol)
   Genes: 868171.3.2019_56.peg

142. SKF 89124 Glucuronide beta-glucuronidase
   H2O + SKF 89124 Glucuronide => D-glucuronate + Hydroxy Ropinirole  (cytosol)
   Genes: 868171.3.2019_56.peg

143. rosuvastatin-glucuronide beta-glucuronidase
   2 H2O + rosuvastatin-glucuronide => 2 D-glucuronate + 2 H+ + rosuvastatin  (cytosol)
   Genes: 868171.3.2019_56.peg

144. R-6-Hydroxywarfarin Glucuronate beta-glucuronidase
   R-6-Hydroxywarfarin Glucuronate + H2O => R-6-Hydroxywarfarin + D-glucuronate + 2 H+  (cytosol)
   Genes: 868171.3.2019_56.peg

145. R-7-Hydroxy Warfarin Glucuronate beta-glucuronidase
   R-7-Hydroxy Warfarin Glucuronate + H2O => R-7-Hydroxywarfarin + D-glucuronate + 2 H+  (cytosol)
   Genes: 868171.3.2019_56.peg

146. R-8-Hydroxywarfarin Glucuronate beta-glucuronidase
   R-8-Hydroxywarfarin Glucuronate + H2O => R-8-Hydroxywarfarin + D-glucuronate + 2 H+  (cytosol)
   Genes: 868171.3.2019_56.peg

147. SCH 488128 beta-glucuronidase
   H2O + SCH 488128 => Ezetimibe + D-glucuronate  (cytosol)
   Genes: 868171.3.2019_56.peg

148. SCH 57871 Glucuronide beta-glucuronidase
   H2O + SCH 57871 Glucuronide => D-glucuronate + SCH 57871  (cytosol)
   Genes: 868171.3.2019_56.peg

149. Selenate reductase (2-demethylmenaquinone), periplasmatic
   2-Demethylmenaquinol 8 [cytosol] + selenate [periplasm] => 2-Demethylmenaquinone 8 [cytosol] + H2O [periplasm] + selenite [periplasm]

150. Selenate reductase (Menaquinol), periplasmatic
   Menaquinol 8 [cytosol] + selenate [periplasm] => H2O [periplasm] + Menaquinone 8 [cytosol] + selenite [periplasm]

151. Nw 1689 Acyl Glucuronide beta-glucuronidase
   H2O + Nw 1689 Acyl Glucuronide => D-glucuronate + H+ + Nw 1689 (N-Dealkylated Safinamide)  (cytosol)
   Genes: 868171.3.2019_56.peg

152. Sulfathiazole Glucuronide beta-glucuronidase
   H2O + Sulfathiazole Glucuronide => D-glucuronate + Sulfathiazole  (cytosol)
   Genes: 868171.3.2019_56.peg

153. simvastatin-acyl-glucuronide beta-glucuronidase
   H2O + simvastatin-acyl-glucuronide => D-glucuronate + H+ + simvastatin dihydroxy acid form  (cytosol)
   Genes: 868171.3.2019_56.peg

154. 2-Sulfamoylacetylphenol Glucuronide beta-glucuronidase
   H2O + 2-Sulfamoylacetylphenol Glucuronide => D-glucuronate + H+ + 2-Sulfamoylacetylphenol  (cytosol)
   Genes: 868171.3.2019_56.peg

155. SN38 glucuronide beta-glucuronidase
   H2O + SN38 glucuronide => D-glucuronate + H+ + SN-38  (cytosol)
   Genes: 868171.3.2019_56.peg

156. Sulfinpyrazone Glucuronide beta-glucuronidase
   H2O + Sulfinpyrazone Glucuronide => D-glucuronate + Sulfinpyrazone  (cytosol)
   Genes: 868171.3.2019_56.peg

157. Sulfinpyrazone Sulfone Glucuronide beta-glucuronidase
   H2O + Sulfinpyrazone Sulfone Glucuronide => D-glucuronate + Sulfinpyrazone Sulfone  (cytosol)
   Genes: 868171.3.2019_56.peg

158. Sitagliptin M3 (Ether Glucuronide Conjugate Of A Hydroxylated Derivative) beta-glucuronidase
   H2O + Sitagliptin M3 (Ether Glucuronide Conjugate Of A Hydroxylated Derivative) => D-glucuronate + Sitagliptin  (cytosol)
   Genes: 868171.3.2019_56.peg

159. Sitagliptin M4 (N-Carbomyl Glucuronide Conjugate) beta-glucuronidase
   H2O + H+ + Sitagliptin M4 (N-Carbomyl Glucuronide Conjugate) => CO2 + D-glucuronate + Sitagliptin  (cytosol)
   Genes: 868171.3.2019_56.peg

160. S-4-Hydroxywarfarin Glucuronate beta-glucuronidase
   S-4-Hydroxywarfarin Glucuronate + H2O => S-4-Hydroxywarfarin + D-glucuronate + 2 H+  (cytosol)
   Genes: 868171.3.2019_56.peg

161. S-6-Hydroxywarfarin Glucuronate beta-glucuronidase
   S-6-Hydroxywarfarin Glucuronate + H2O => S-6-Hydroxywarfarin + D-glucuronate + 2 H+  (cytosol)
   Genes: 868171.3.2019_56.peg

162. N-(2-Methyl-3-Chlorophenyl)-Anthranilic Acid beta-glucuronidase
   H2O + N-(2-Methyl-3-Chlorophenyl)-Anthranilic Acid => D-glucuronate + H+ + Tolfenamic Acid  (cytosol)
   Genes: 868171.3.2019_56.peg

163. Troglitazone Glucuronide beta-glucuronidase
   H2O + Troglitazone Glucuronide => D-glucuronate + Troglitazone  (cytosol)
   Genes: 868171.3.2019_56.peg

164. NAD(P) transhydrogenase, periplasmatic, EC 1.6.1.1
   2 H+ [periplasm] + NADH [cytosol] + NADP+ [cytosol] => 2 H+ [cytosol] + NAD+ [cytosol] + NADPH [cytosol]

165. N-(2-Hydroxymethyl-3-Chlorophenyl)-Anthranilic Acid beta-glucuronidase
   H2O + N-(2-Hydroxymethyl-3-Chlorophenyl)-Anthranilic Acid => D-glucuronate + H+ + Tolfenamic Acid 2  (cytosol)
   Genes: 868171.3.2019_56.peg

166. N-(2-Hydroxymethyl-3-Chloro-4-Hydroxyphenyl)-Anthranilic Acid beta-glucuronidase
   H2O + N-(2-Hydroxymethyl-3-Chloro-4-Hydroxyphenyl)-Anthranilic Acid => D-glucuronate + H+ + Tolfenamic Acid 2A  (cytosol)
   Genes: 868171.3.2019_56.peg

167. N-(2-Formyl-3-Chlorophenyl) Anthranilic Acid beta-glucuronidase
   H2O + N-(2-Formyl-3-Chlorophenyl) Anthranilic Acid => D-glucuronate + H+ + Tolfenamic Acid 3  (cytosol)
   Genes: 868171.3.2019_56.peg

168. Tolfenamic Acid M4A beta-glucuronidase
   H2O + Tolfenamic Acid M4A => D-glucuronate + H+ + Tolfenamic Acid 1A  (cytosol)
   Genes: 868171.3.2019_56.peg

169. N-(2-Methyl-3- Chloro-4-Hydroxyphenyl)-Anthranilic Acid beta-glucuronidase
   H2O + N-(2-Methyl-3- Chloro-4-Hydroxyphenyl)-Anthranilic Acid => D-glucuronate + H+ + Tolfenamic Acid 1A  (cytosol)
   Genes: 868171.3.2019_56.peg

170. Tolfenamic Acid M5A beta-glucuronidase
   H2O + Tolfenamic Acid M5A => D-glucuronate + Tolfenamic Acid 1B  (cytosol)
   Genes: 868171.3.2019_56.peg

171. Tolfenamic Acid M5B beta-glucuronidase
   H2O + Tolfenamic Acid M5B => D-glucuronate + N-(2-Methyl-3-Chloro-5-Hydroxyphenyl)-Anthranilic Acid  (cytosol)
   Genes: 868171.3.2019_56.peg

172. N-(2-Methyl-3-Chloro-5-Hydroxyphenyl)-Anthranilic Acid beta-glucuronidase
   H2O + N-(2-Methyl-3-Chloro-5-Hydroxyphenyl)-Anthranilic Acid => D-glucuronate + H+ + Tolfenamic Acid 1B  (cytosol)
   Genes: 868171.3.2019_56.peg

173. N-(2-Carboxy-3-Chlorophenyl)-Anthranilic Acid beta-glucuronidase
   H2O + N-(2-Carboxy-3-Chlorophenyl)-Anthranilic Acid => D-glucuronate + H+ + Tolfenamic Acid 4  (cytosol)
   Genes: 868171.3.2019_56.peg

174. N-(2-Methyl-3-Chloro-4-Metoxyphenyl)-Anthranilic Acid beta-glucuronidase
   H2O + N-(2-Methyl-3-Chloro-4-Metoxyphenyl)-Anthranilic Acid => D-glucuronate + H+ + Tolfenamic Acid 1X  (cytosol)
   Genes: 868171.3.2019_56.peg

175. Telmisartan Glucuronide beta-glucuronidase
   H2O + Telmisartan Glucuronide => D-glucuronate + H+ + Telmisartan  (cytosol)
   Genes: 868171.3.2019_56.peg

176. Tolcapone N-Acetyl Amino Glucuronide beta-glucuronidase
   H2O + Tolcapone N-Acetyl Amino Glucuronide => D-glucuronate + Tolcapone N-Acetyl Amino Metabolite  (cytosol)
   Genes: 868171.3.2019_56.peg

177. Tolcapone Amine Glucuronide beta-glucuronidase
   H2O + Tolcapone Amine Glucuronide => D-glucuronate + Tolcapone Amine Derivative  (cytosol)
   Genes: 868171.3.2019_56.peg

178. Tolcapone 3-Beta-D-Glucuronide beta-glucuronidase
   H2O + Tolcapone 3-Beta-D-Glucuronide => D-glucuronate + Tolcapone  (cytosol)
   Genes: 868171.3.2019_56.peg

179. Tempol 1-O-Glucuronide And 4-O-Glucoside beta-glucuronidase
   H2O + Tempol 1-O-Glucuronide And 4-O-Glucoside => D-glucuronate + H+ + Tempol 4-O-Glucoside  (cytosol)
   Genes: 868171.3.2019_56.peg

180. Tempol 4-O-Glucuronide beta-glucuronidase
   H2O + Tempol 4-O-Glucuronide => D-glucuronate + H+ + Tempol Hydroxylamine  (cytosol)
   Genes: 868171.3.2019_56.peg

181. thiomethyl-sulphoxide-acetaminophen-glucuronide beta-glucuronidase
   H2O + thiomethyl-sulphoxide-acetaminophen-glucuronide => D-glucuronate + thiomethyl-sulphoxide-conjugate-acetaminophen  (cytosol)
   Genes: 868171.3.2019_56.peg

182. Eltrombopag M3 (Glucuronide Conjugate) beta-glucuronidase
   2 S-Adenosyl-L-homocysteine + Eltrombopag M3 (Glucuronide Conjugate) + 4 H+ + 2 NADH => 2 S-Adenosyl-L-methionine + D-glucuronate + 2 NAD+ + Sb-611855 (Intermediate Of M3)  (cytosol)
   Genes: 868171.3.2019_56.peg

183. glucuronide-conjugate of 3-methoxy-acetaminophen beta-glucuronidase
   S-Adenosyl-L-methionine + glucuronide-conjugate of 3-methoxy-acetaminophen + H2O => 3-methoxy-acetaminophen + S-Adenosyl-L-homocysteine + D-glucuronate + H+  (cytosol)
   Genes: 868171.3.2019_56.peg